Generated by homology with MetaCyc database (JunGeng/Microbiota-D3): inosine-5'-phosphate biosynthesis II
Organism: Edwardsiella tarda
4 reactions and 3 genes.

- IMP + H2O <-> 5-formamido-1-(5-phospho-D-ribosyl)-imidazole-4-carboxamide in the system. inosine monophosphate cyclohydrolase;IMP cyclohydrolase (EC 3.5.4.10), encoded by WP_005280454.1.
- 5-amino-1-(5-phospho-D-ribosyl)imidazole-4-carboxamide + FORMYL-THF-GLU-N <-> 5-formamido-1-(5-phospho-D-ribosyl)-imidazole-4-carboxamide + H4PteGlun in the system. phosphoribosylaminoimidazolecarboxamide formyltransferase;AICAR transformylase;aminoimidazole carboxamide ribonucleotide formyltransferase (EC 2.1.2.3), encoded by WP_005280454.1.
- ATP + L-aspartate + 5-amino-1-(5-phospho-D-ribosyl)imidazole-4-carboxylate -> ADP + 5'-phosphoribosyl-4-(N-succinocarboxamide)-5-aminoimidazole + H+ + phosphate in the system. phosphoribosylaminoimidazole-succinocarboxamide synthase;phosphoribosylamidoimidazole-succinocarboxamide synthetase (EC 6.3.2.6), encoded by WP_005283802.1.
- 5'-phosphoribosyl-4-(N-succinocarboxamide)-5-aminoimidazole <-> 5-amino-1-(5-phospho-D-ribosyl)imidazole-4-carboxamide + fumarate in the system. adenylosuccinate lyase;SAICAR lyase;5'-phosphoribosyl-4-(N-succinocarboxamide)-5-aminoimidazole lyase (EC 4.3.2.2), encoded by purB.